Cardiolipin Biosynthesis CL(15:0/16:1(9Z)/16:1(11Z)/23:1(11Z)) (PW011779)

Organism: Saccharomyces cerevisiae S288C
Source: YMDB

Reactions of these enzymes among the pathway's metabolites
1. PA(15:0/16:1(9Z)) + Hydrogen Ion + Cytidine triphosphate => Pyrophosphate + CDP-DG(15:0/16:1(9Z)); enzyme: Phosphatidate cytidylyltransferase (CDS1), Phosphatidate cytidylyltransferase, mitochondrial (TAM41)
2. CDP-DG(15:0/16:1(9Z)) + Glycerol 3-phosphate => PGP(15:0/16:1(9Z)) + Hydrogen Ion + Cytidine monophosphate; enzyme: CDP-diacylglycerol--glycerol-3-phosphate 3-phosphatidyltransferase (PGS1)
3. PGP(15:0/16:1(9Z)) + Water => Phosphate + PG(15:0/16:1(9Z)); enzyme: Phosphatidylglycerophosphatase GEP4, mitochondrial (GEP4)
4. PG(15:0/16:1(9Z)) + CDP-DG(16:1(11Z)/23:1(11Z)) => Cytidine monophosphate + Hydrogen Ion + CL(15:0/16:1(9Z)/16:1(11Z)/23:1(11Z)); enzyme: Cardiolipin synthase (CRD1)
5. CL(15:0/16:1(9Z)/16:1(11Z)/23:1(11Z)) => 1-MLCL(0:0/16:0/16:0/16:0); enzyme: Cld1p (N1P9W4)
6. 2-MLCL(16:0/16:0/16:0/0:0) => CL(15:0/16:1(9Z)/16:1(11Z)/23:1(11Z)); enzyme: Taz1p (N1NWI7)

Proteins
Probable 1-acyl-sn-glycerol-3-phosphate acyltransferase (SLC1, YDL052C, P33333); Glycerol-3-phosphate O-acyltransferase 1 (GPT1, YBL011W, P32784); Glycerol-3-phosphate O-acyltransferase 2 (GPT2, YKR067W, P36148); Lysophospholipid acyltransferase (ALE1, YOR175C, Q08548); CDP-diacylglycerol--glycerol-3-phosphate 3-phosphatidyltransferase (PGS1, YCL004W, P25578); Phosphatidate cytidylyltransferase (CDS1, YBR029C, P38221); Cardiolipin synthase (CRD1, YDL142C, Q07560); Lipase 5 (TGL5, YOR081C, Q12043); Lipase 4 (TGL4, YKR089C, P36165); Phosphatidylglycerophosphatase GEP4, mitochondrial (GEP4, YHR100C, P38812); Taz1p (N1NWI7); Cld1p (N1P9W4); Mitochondrial distribution and morphology protein 35 (MDM35, YKL053C-A, O60200); Mitochondrial distribution and morphology protein 10 (MDM10, YAL010C, P18409); Maintenance of mitochondrial morphology protein 1 (MMM1, YLL006W, P41800); Mitochondrial distribution and morphology protein 34 (MDM34, YGL219C, P53083); Phosphatidate cytidylyltransferase, mitochondrial (TAM41, YGR046W, P53230); Protein UPS1, mitochondrial (UPS1, YLR193C, Q05776); Lysophosphatidic acid:oleoyl-CoA acyltransferase 1 (LOA1, YPR139C, Q06508); Mitochondrial distribution and morphology protein 12 (MDM12, YOL009C, Q92328)

Metabolites
Coenzyme A; Glycerol 3-phosphate; Pyrophosphate; LPA(16:0/0:0); Cytidine triphosphate; Palmityl-CoA; Dihydroxyacetone phosphate; Cytidine monophosphate; NADPH; NADP; hexadec-2-enoyl-CoA; palmitoyl-CoA; hydron; water; phosphate; PA(16:0/16:1(9Z)); CL(15:0/16:1(9Z)/16:1(11Z)/23:1(11Z)); 1-MLCL(0:0/16:0/16:0/16:0); 2-MLCL(16:0/16:0/16:0/0:0); CDP-DG(15:0/16:1(9Z)); CDP-DG(16:1(11Z)/23:1(11Z)); PA(15:0/16:1(9Z)); PGP(15:0/16:1(9Z)); PG(15:0/16:1(9Z)); Glycerone phosphate